Pathway: Galactose metabolism - Nocardia farcinica NCTC11134
KEGG pathway nfr00052
Organism: Nocardia farcinica NCTC11134 (Prokaryotes > Bacteria > Actinomycetota > Nocardia)
The steps and any description are KEGG's general ones. This genome's genes are matched to them by orthology.
Only part of this genome's gene assignments is listed here.
Class: Metabolism > Carbohydrate metabolism

## Galactose degradation, Leloir pathway, galactose => alpha-D-glucose-1P (module M00632, complete in this genome)
1. D-Galactose <=> alpha-D-Galactose (R10619, EC 5.1.3.3). Catalysed by aldose 1-epimerase: galM (ERS450000_01271).
2. alpha-D-Galactose => alpha-D-Galactose 1-phosphate. ATP + alpha-D-Galactose <=> ADP + alpha-D-Galactose 1-phosphate (R01092, EC 2.7.1.6). Catalysed by galactokinase: galK (ERS450000_05426).
3. alpha-D-Galactose 1-phosphate + UDP-glucose <=> UDP-alpha-D-galactose + D-Glucose 1-phosphate. UDP-glucose + alpha-D-Galactose 1-phosphate <=> D-Glucose 1-phosphate + UDP-alpha-D-galactose (R00955, EC 2.7.7.12). Catalysed by UDPglucose--hexose-1-phosphate uridylyltransferase: galT (ERS450000_02946).
4. UDP-alpha-D-galactose <=> UDP-glucose. UDP-glucose <=> UDP-alpha-D-galactose (R00291, EC 5.1.3.2). Catalysed by UDP-glucose 4-epimerase: galE_1 (ERS450000_00119), galE_5 (ERS450000_04709).

## Further reactions
- UDP-alpha-D-galactose <=> UDP-alpha-D-galactofuranose (R00505, EC 5.4.99.9). Catalysed by UDP-galactopyranose mutase: glf (ERS450000_04063).
- D-Tagatose 6-phosphate <=> D-Tagatose 1,6-bisphosphate. D-Tagatose 6-phosphate + ATP <=> D-Tagatose 1,6-bisphosphate + ADP (R03236, EC 2.7.1.11). Catalysed by ATP-dependent phosphofructokinase / diphosphate-dependent phosphofructokinase: pfkA (ERS450000_05669).
- alpha-D-Glucose <=> alpha-D-Glucose 6-phosphate. ATP + alpha-D-Glucose <=> ADP + alpha-D-Glucose 6-phosphate (R01786, EC 2.7.1.2). Catalysed by glucokinase: glkA (ERS450000_02401), nanK (ERS450000_04693).
- Sucrose => D-Glucose + D-Fructose. Sucrose + H2O <=> D-Fructose + D-Glucose (R00801, EC 3.2.1.20). Catalysed by alpha-glucosidase: malL (ERS450000_02806).
- D-Glucose 1-phosphate <=> UDP-glucose. UTP + D-Glucose 1-phosphate <=> Diphosphate + UDP-glucose (R00289, EC 2.7.7.9). Catalysed by UTP--glucose-1-phosphate uridylyltransferase: gtaB_1 (ERS450000_02335), gtaB_2 (ERS450000_04951).
- D-Glucose 1-phosphate <=> alpha-D-Glucose 6-phosphate (R00959, EC 5.4.2.2). Catalysed by phosphoglucomutase: pgm_1 (ERS450000_05479).

## Modules complete in this genome
- Galactose degradation, Leloir pathway, galactose => alpha-D-glucose-1P (M00632)
- UDP-Gal biosynthesis, Gal => UDP-Gal (M00554)
- UDP-Galf biosynthesis, UDP-Glc => UDP-Galf (M01004)
